A KEGG organism pathway
Organism: Luteimonas fraxinea (Prokaryotes > Bacteria > other Gammaproteobacteria > Luteimonas)
Projected from a reference pathway through KEGG orthologs, so not all of it need apply to this organism.

Reactions
* 2-Hydroxymuconate semialdehyde => 2-Hydroxymuconate. 2-Hydroxymuconate semialdehyde + NAD+ + H2O <=> 2-Hydroxymuconate + NADH + H+ (R02762, EC 1.2.1.85). Catalysed by aminomuconate-semialdehyde/2-hydroxymuconate-6-semialdehyde dehydrogenase: LU699_16000.
* 2-Hydroxy-2,4-pentadienoate => 4-Hydroxy-2-oxopentanoate. 2-Hydroxy-2,4-pentadienoate + H2O <=> 4-Hydroxy-2-oxopentanoate (R02601, EC 4.2.1.80). Catalysed by 2-keto-4-pentenoate hydratase: LU699_12165.
* 2-Hydroxy-5-methyl-cis,cis-muconic semialdehyde => 2-Hydroxy-5-methyl-cis,cis-muconate. 2-Hydroxy-5-methyl-cis,cis-muconic semialdehyde + NAD+ + H2O <=> 2-Hydroxy-5-methyl-cis,cis-muconate + NADH + H+ (R05353, EC 1.2.1.85). Catalysed by aminomuconate-semialdehyde/2-hydroxymuconate-6-semialdehyde dehydrogenase: LU699_16000.
* trans-Cinnamate => cis-3-(3-Carboxyethenyl)-3,5-cyclohexadiene-1,2-diol. trans-Cinnamate + Oxygen + NADH + H+ <=> cis-3-(3-Carboxyethenyl)-3,5-cyclohexadiene-1,2-diol + NAD+ (R06783, EC 1.14.12.19). Catalysed by 3-phenylpropionate/trans-cinnamate dioxygenase ferredoxin component: LU699_02775.
* 5-Carboxymethyl-2-hydroxymuconate <=> 5-Carboxy-2-oxohept-3-enedioate (R04379, EC 5.3.3.10). Catalysed by 5-carboxymethyl-2-hydroxymuconate isomerase: LU699_15970.
* Phenylpropanoate => cis-3-(Carboxy-ethyl)-3,5-cyclo-hexadiene-1,2-diol. Phenylpropanoate + Oxygen + NADH + H+ <=> cis-3-(Carboxy-ethyl)-3,5-cyclo-hexadiene-1,2-diol + NAD+ (R06782, EC 1.14.12.19). Catalysed by 3-phenylpropionate/trans-cinnamate dioxygenase ferredoxin component: LU699_02775.
* 1-Hydroxymethylnaphthalene => 1-Naphthaldehyde. 1-Hydroxymethylnaphthalene + NAD+ <=> 1-Naphthaldehyde + NADH + H+ (R06917, EC 1.1.1.1). Catalysed by S-(hydroxymethyl)glutathione dehydrogenase / alcohol dehydrogenase: LU699_07135.
* (2-Naphthyl)methanol => 2-Naphthaldehyde. (2-Naphthyl)methanol + NAD+ <=> 2-Naphthaldehyde + NADH + H+ (R06927, EC 1.1.1.1). Catalysed by S-(hydroxymethyl)glutathione dehydrogenase / alcohol dehydrogenase: LU699_07135.

Name of this pathway: Degradation of aromatic compounds - Luteimonas fraxinea
KEGG pathway lfx01220
Class: Pathway map
